568814.3 (emmamglass/Bacterial_Pathogens_GENRE_Database): Methane metabolism
Organism: Streptococcus suis BM407
6 reactions and 5 genes.
The model file names no subsystems; reactions are grouped by the subsystem or pathway that their identifiers have in BiGG, VMH, KEGG or MetaCyc, so a group may be only a fragment of its pathway.
The model names genes by KEGG entries, such as ssb:SSUBM407_1041. These are probably homologs, not this organism's own genes.

- H4MPT + L-Serine <-> 5,10-Methylenetetrahydromethanopterin + H2O + Glycine in the cytosol. 5,10-methylenetetrahydromethanopterin:glycine hydroxymethyltransferase (EC 2.1.2.-, 2.1.2.1), encoded by ssb:SSUBM407_1041.
- 7,8-didemethyl-8-hydroxy-5-deazariboflavin + lactyl-(2)-diphospho-(5')-guanosine -> 10-[(2S,3S,4R)-5-{[(1S)-1-carboxylatoethyl phosphonato]oxy}-2,3,4-trihydroxypentyl]-8-hydroxy- 2,4-dioxo-2H,3H,4H,10H-pyrimido[4,5-b]quinolin-3-ide + H+ + GMP in the cytosol. (2S)-Lactyl-2-Diphospho-5'-Guanosine:7,8-Didemethyl-8-Hydroxy-5-Deazariboflavin Lactylphosphotransferase (EC 2.7.8.28), encoded by mla:Mlab_0152.
- Formylmethanofuran + H2O + A <-> Methanofuran + CO2 + AH2 in the cytosol. Formylmethanofuran:(acceptor) oxidoreductase (EC 1.2.99.5), encoded by mhi:Mhar_0798.
- H2O + Formylmethanofuran <-> Formate + Methanofuran in the cytosol. rxn07849 (EC 1.2.99.5), encoded by mhi:Mhar_0798.
- ATP + D-fructose-6-phosphate <-> D-fructose-1,6-bisphosphate + ADP + H+ in the cytosol. Phosphofructokinase (EC 2.7.1.11), encoded by ssb:SSUBM407_1320.
- Glycerone-phosphate + Glyceraldehyde3-phosphate <-> D-fructose-1,6-bisphosphate in the cytosol. Fructose-Bisphosphate Aldolase, Putative (EC 4.1.2.13), encoded by ssb:SSUBM407_0302.